Clostridium_thermocellum_DSM_1313_SEED_model (marcelo-nd/bacarena_DF): Drug metabolism - cytochrome P450
Organism: Acetivibrio thermocellus DSM 1313
3 reactions and 3 genes.
The model file names no subsystems; reactions are grouped by the subsystem or pathway that their identifiers have in BiGG, VMH, KEGG or MetaCyc, so a group may be only a fragment of its pathway.

1. 4-hydroxy-5-phenyltetrahydro-1,3-oxazin-2-one:NAD+ oxidoreductase, EC 1.1.1.1
   NAD + 4-Hydroxy-5-phenyltetrahydro-1,3-oxazin-2-one ⇌ NADH + H+ + 5-Phenyl-1,3-oxazinane-2,4-dione  (cytosol_0)
   Genes: fig|637887.3.peg.1992 or fig|637887.3.peg.1986 or fig|637887.3.peg.1957

2. alcophosphamide:NAD+ oxidoreductase, EC 1.1.1.1
   NADH + H+ + Aldophosphamide ⇌ NAD + Alcophosphamide  (cytosol_0)
   Genes: fig|637887.3.peg.1986 or fig|637887.3.peg.1957 or fig|637887.3.peg.1992

3. 2-phenyl-1,3-propanediol monocarbamate:NAD+ oxidoreductase, EC 1.1.1.1
   NAD + 2-Phenyl-1,3-propanediol monocarbamate ⇌ NADH + H+ + 3-Carbamoyl-2-phenylpropionaldehyde  (cytosol_0)
   Genes: fig|637887.3.peg.1986 or fig|637887.3.peg.1957 or fig|637887.3.peg.1992

Genes: fig|637887.3.peg.1992, fig|637887.3.peg.1986, fig|637887.3.peg.1957